One subsystem of AGORA 1.03 Streptococcus agalactiae A909, a genome-scale metabolic model of Streptococcus agalactiae A909: 7 reactions and 1 gene.

- Fe2+ + Protoporphyrin => 2 proton + Protoheme in the cytosol. Ferrochelatase, Cytosol, no gene assigned.
- L-Glutamate 1-semialdehyde <=> 5-Amino-4-oxopentanoate in the cytosol. glutamate-1-semialdehyde aminotransferase (EC 5.4.3.8), no gene assigned.
- 2 5-Amino-4-oxopentanoate => 2 Water + proton + Porphobilinogen in the cytosol. Porphobilinogen Synthase (EC 4.2.1.24), no gene assigned.
- Water + 4 Porphobilinogen => Hydroxymethylbilane + 4 Ammonium in the cytosol. Hydroxymethylbilane Synthase (EC 2.5.1.61, 4.3.1.8), no gene assigned.
- Hydroxymethylbilane => Water + Uroporphyrinogen III in the cytosol. Uroporphyrinogen-Iii Synthase (EC 4.2.1.75), no gene assigned.
- 4 proton + Uroporphyrinogen III => 4 carbon dioxide + Coproporphyrinogen III in the cytosol. Uroporphyrinogen Decarboxylase (Uroporphyrinogen Iii) (EC 4.1.1.37), no gene assigned.
- Coproporphyrinogen III + 2 proton + O2 => 2 carbon dioxide + 2 Water + Protoporphyrinogen IX in the cytosol. Coproporphyrinogen Oxidase (O2 Required) (EC 1.3.3.3), encoded by g.352.peg.2067.

Subsystem: Heme synthesis